SRR9275548.asm1 (Gibbons-Lab/2021_microbiome_course_data): Nucleotide Metabolism
Organism: an organism or community that the file does not name
51 reactions and 25 genes.
The model file names no subsystems; reactions are grouped by the subsystem or pathway that their identifiers have in BiGG, VMH, KEGG or MetaCyc, so a group may be only a fragment of its pathway.

reaction | equation | compartment | EC | gene rule | PMID
Adenylate kinase (Inorganic triphosphate) | AMP + Inorganic triphosphate <=> ADP + Diphosphate | cytosol | 2.7.4.3 | k141_1318_1 or k141_612_67 | -
Adenylate kinase (Inorganic triphosphate) | AMP + Inorganic triphosphate <=> ADP + Diphosphate | cytosol | - | k141_1318_1 | -
NCAIR synthetase and NCAIR mutase | 5-amino-1-(5-phospho-D-ribosyl)imidazole + ATP + Bicarbonate => 5-amino-1-(5-phospho-D-ribosyl)imidazole-4-carboxylate + ADP + H+ + Phosphate | cytosol | - | k141_1453_2 and k141_1453_3 | -
Aspartate carbamoyltransferase | L-Aspartate + Carbamoyl phosphate => N-Carbamoyl-L-aspartate + H+ + Phosphate | cytosol | - | k141_1434_1 | -
ATP pyridoxal 5'-phosphotransferase | ATP + Pyridoxamine => ADP + Pyridoxamine 5'-phosphate + H+ | cytosol | - | k141_1589_2 | -
DTTP cytidine 5'-phosphotransferase | Cytidine + DTTP <=> CMP + DTDP + H+ | cytosol | - | k141_735_3 | -
NAD kinase dTTP | DTTP + NAD+ <=> DTDP + NADP+ + H+ | cytosol | - | k141_354_2 | -
CMP deaminase | CMP + H2O + H+ => Ammonium + UMP | cytosol | 3.5.4.12 | k141_1726_106 or k141_449_244 | -
CTP synthase  NH3 | ATP + Ammonium + UTP => ADP + CTP + 2 H+ + Phosphate | cytosol | 6.3.4.2 | k141_297_1 or k141_939_23 | -
Cytidine kinase (ATP) | ATP + Cytidine => ADP + CMP + H+ | cytosol | - | k141_735_3 | -
Cytidine kinase (GTP) | Cytidine + GTP => CMP + GDP + H+ | cytosol | - | k141_735_3 | -
Cytidylate kinase (dCMP,dGTP) | Cytidine + DGTP <=> CMP + DGDP + H+ | cytosol | - | k141_735_3 | -
DATP cytidine 5'-phosphotransferase | Cytidine + DATP => CMP + DADP + H+ | cytosol | - | k141_735_3 | -
Deoxyadenosine kinase | ATP + Deoxyadenosine => ADP + DAMP + H+ | cytosol | - | k141_501_2 or k141_501_3 | -
DATP uridine 5'-phosphotransferase | DATP + Uridine => DADP + UMP + H+ | cytosol | - | k141_735_3 | -
DCTP cytidine 5'-phosphotransferase | Cytidine + DCTP => CMP + DCDP + H+ | cytosol | - | k141_735_3 | -
ATP deoxyguanosine 5'-phosphotransferase | ATP + Deoxyguanosine => ADP + DGMP + H+ | cytosol | - | k141_501_2 or k141_501_3 | -
DGTP uridine 5'-phosphotransferase | DGTP + Uridine => DGDP + UMP + H+ | cytosol | - | k141_735_3 | -
Dihydoorotic acid dehydrogenase NAD | (S)-Dihydroorotate + NAD+ => H+ + NADH + Orotate | cytosol | - | k141_195_77 and k141_694_2 | -
Deoxyribokinase | ATP + Deoxyribose => 2-Deoxy-D-ribose 5-phosphate + ADP + H+ | cytosol | - | k141_746_2 | -
DTTP uridine 5'-phosphotransferase | DTTP + Uridine => DTDP + UMP + H+ | cytosol | - | k141_735_3 | -
DUTP cytidine 5'-phosphotransferase | Cytidine + DUTP => CMP + DUDP + H+ | cytosol | - | k141_735_3 | -
DUTP uridine 5'-phosphotransferase | DUTP + Uridine => DUDP + UMP + H+ | cytosol | - | k141_735_3 | -
Glutamyl-tRNA synthetase | ATP + L-Glutamate + TRNA (Glu) => AMP + L-Glutamyl-tRNA(Glu) + Diphosphate | cytosol | - | k141_87_15 | -
5-Methylcytosine aminohydrolase | 5-Methylcytosine + H2O + H+ => Ammonium + Thymine | cytosol | 3.5.4.1 | k141_171_1 | -
Nucleoside triphosphate pyrophosphorylase (ditp) | DITP(4-) + H2O => DIMP C10H12N4O7P + Diphosphate + H+ | cytosol | - | k141_589_3 | -
Nucleoside triphosphate pyrophosphorylase (xtp) | H2O + XTP => Diphosphate + Xanthosine 5'-phosphate + H+ | cytosol | - | k141_589_3 | -
Nucleoside triphosphate pyrophosphorylase (dgtp) | DGTP + H2O => DGMP + Diphosphate + H+ | cytosol | - | k141_589_3 | -
Nucleoside triphosphate pyrophosphorylase (gtp) | GTP + H2O => GMP + Diphosphate + H+ | cytosol | - | k141_589_3 | -
Nucleoside triphosphate pyrophosphorylase (utp) | H2O + UTP => Diphosphate + UMP + H+ | cytosol | - | k141_589_3 | -
Nucleoside triphosphate pyrophosphorylase (itp) | H2O + ITP => IMP + Diphosphate + H+ | cytosol | - | k141_589_3 | -
Purine-nucleoside phosphorylase (Adenosine) | Adenosine + Phosphate <=> Adenine + Alpha-D-Ribose 1-phosphate | cytosol | - | k141_755_4 | -
Purine-nucleoside phosphorylase (Deoxyadenosine) | Deoxyadenosine + Phosphate <=> 2-Deoxy-D-ribose 1-phosphate + Adenine | cytosol | - | k141_755_4 | -
Deoxyuridine phosphorylase | Deoxyuridine + Phosphate <=> 2-Deoxy-D-ribose 1-phosphate + Uracil | cytosol | - | k141_1683_1 or k141_755_4 | -
Purine-nucleoside phosphorylase (Deoxyguanosine) | Deoxyguanosine + Phosphate <=> 2-Deoxy-D-ribose 1-phosphate + Guanine | cytosol | - | k141_755_4 | -
Purine-nucleoside phosphorylase (Deoxyinosine) | Deoxyinosine + Phosphate <=> 2-Deoxy-D-ribose 1-phosphate + Hypoxanthine | cytosol | - | k141_755_4 | -
Purine-nucleoside phosphorylase (Inosine) | Inosine + Phosphate <=> Hypoxanthine + Alpha-D-Ribose 1-phosphate | cytosol | - | k141_755_4 | -
Purine-nucleoside phosphorylase (Xanthosine) | Phosphate + Xanthosine <=> Alpha-D-Ribose 1-phosphate + Xanthine | cytosol | - | k141_755_4 | -
Pyrimidine-nucleoside phosphorylase (cytosine) | Cytidine + Phosphate <=> Cytosine + Alpha-D-Ribose 1-phosphate | cytosol | - | k141_1683_1 | -
Purine-nucleoside phosphorylase (Guanosine) | Guanosine + Phosphate => Guanine + Alpha-D-Ribose 1-phosphate | cytosol | - | k141_755_4 | -
Pyrimidine-nucleoside phosphorylase (uracil) | Phosphate + Uridine => Alpha-D-Ribose 1-phosphate + Uracil | cytosol | - | k141_1683_1 | -
Thymidine kinase (ATP:thymidine) | ATP + Thymidine => ADP + DTMP + H+ | cytosol | - | k141_449_158 | -
UTP cytidine 5'-phosphotransferase | Cytidine + UTP => CMP + UDP + H+ | cytosol | - | k141_735_3 | -
DCTP uridine 5'-phosphotransferase | DCTP + Uridine => DCDP + UMP + H+ | cytosol | - | k141_735_3 | -
UTP uridine 5'-phosphotransferase | Uridine + UTP => UDP + UMP + H+ | cytosol | - | k141_735_3 | -
Uridine kinase (ATP:Uridine) | ATP + Uridine => ADP + UMP + H+ | cytosol | - | k141_735_3 | -
Uridine kinase (GTP:Uridine) | GTP + Uridine => GDP + UMP + H+ | cytosol | - | k141_735_3 | -
Uridine kinase (ITP:Uridine) | ITP + Uridine => IDP + UMP + H+ | cytosol | - | k141_735_3 | -
ITP cytidine 5'-phosphotransferase | Cytidine + ITP => CMP + IDP + H+ | cytosol | - | k141_449_252 | -
Deoxyuridine kinase (ATP:Deoxyuridine) | ATP + Deoxyuridine => ADP + DUMP + H+ | cytosol | - | k141_449_158 | -
5'-nucleotidase (dUMP) | DUMP + H2O => Deoxyuridine + Phosphate | cytosol | - | k141_449_158 or k141_519_2 | -

Genes: k141_1318_1, k141_612_67, k141_1453_2, k141_1453_3, k141_1434_1, k141_1589_2, k141_735_3, k141_1726_106, k141_449_244, k141_297_1, k141_939_23, k141_501_2, k141_501_3, k141_195_77, k141_694_2, k141_746_2, k141_449_158, k141_1683_1, k141_755_4, k141_87_15, k141_171_1, k141_354_2, k141_519_2, k141_589_3, k141_449_252